AGORA2 Streptococcus agalactiae GB00929: Vitamin B12 metabolism
Organism: Streptococcus agalactiae GB00929
10 reactions.

reaction | equation | compartment | EC | gene rule | PMID
Cobinamide adenyltransferase | ATP + Cobinamide + proton <-> Adenosyl cobinamide + triphosphate(5-) | cytosol | 2.5.1.17 | - | -
Adenosyl cobinamide kinase | Adenosyl cobinamide + ATP -> Adenosyl cobinamide phosphate + ADP + proton | cytosol | 2.7.1.156 | - | -
Adenosyl cobinamide phosphate guanyltransferase | Adenosyl cobinamide phosphate + GTP + proton -> Adenosine-GDP-cobinamide + Diphosphate | cytosol | 2.7.1.156 | - | -
Adenosylcobalamin 5-phosphate synthase | Adenosine-GDP-cobinamide + N1-(alpha-D-ribosyl)-5,6-dimethylbenzimidazole -> Adenosylcobalamin + GMP + proton | cytosol | 3.1.3.73 | - | -
Oxygen Independent coproporphyrinogen-III oxidase | 2 S-Adenosyl-L-methionine + Coproporphyrinogen III -> 2 Carbon dioxide + 2 5-Deoxyadenosine + 2 L-methionine + Protoporphyrinogen IX | cytosol | 1.3.99.22 | - | -
protoporphyrinogen oxidase (anaerobic) | 3 Fumarate + Protoporphyrinogen IX -> Protoporphyrin + 3 Succinate | cytosol | 1.3.3.4 | - | -
alpha-ribazole 5-phosphate phosphatase | N1-(5-Phospho-alpha-D-ribosyl)-5,6-dimethylbenzimidazole + Water -> hydrogenphosphate + N1-(alpha-D-ribosyl)-5,6-dimethylbenzimidazole | cytosol | 3.1.3.- | - | -
uroporphyrinogen methyltransferase | 2 S-Adenosyl-L-methionine + Uroporphyrinogen III -> 2 S-Adenosyl-L-homocysteine + dihydrosirohydrochlorin + proton | cytosol | 2.1.1.107 | - | -
sirohydrochlorin dehydrogenase (NAD) | dihydrosirohydrochlorin + Nicotinamide adenine dinucleotide -> proton + Nicotinamide adenine dinucleotide - reduced + sirohydrochlorin | cytosol | 1.3.1.76, 2.1.1.107 | - | -
sirohydrochlorin ferrochelatase | Fe2+ + sirohydrochlorin -> 3 proton + Siroheme | cytosol | 2.1.1.107, 1.3.1.76, 4.99.1.4 | - | -